Glutathione metabolism in an organism or community that the file does not name
Subsystem of 1496.3075.PATRIC.KEGGprot.bhi (csbl/cdifficile_diet_interactions), a genome-scale metabolic model of an organism or community that the file does not name. It holds 8 reactions and 8 genes.
The model file names no subsystems; reactions are grouped by the subsystem or pathway that their identifiers have in BiGG, VMH, KEGG or MetaCyc, so a group may be only a fragment of its pathway.
Gene identifiers with a prefix, such as cdf:CD630_15340, appear to be sequence matches in KEGG and can belong to other species.

reaction | equation | compartment | EC | gene rule | PMID
(5-Glutamyl)-peptide:amino-acid 5-glutamyltransferase | R-S-Glutathione + H2O <=> R-S-Cysteinylglycine + L-Glutamate | cytosol | 2.3.2.2 | cdf:CD630_15340 | -
Glutathione Gamma-Glutamylaminopeptidase | H2O + GSH <=> L-Glutamate + Cys-Gly | cytosol | 2.3.2.2, 3.4.19.13 | cdf:CD630_15340 | -
L-cysteinylglycine dipeptidase | Cys-Gly + H2O <=> Glycine + L-Cysteine | cytosol | 3.4.11.1, 3.4.11.2, 3.4.11.23 | cdc:CD196_1162 or ise:JBKA6_1364 or cdf:CD630_07080 or fla:SY85_08705 | -
Cytosol Aminopeptidase | R-S-Cysteinylglycine + H2O <=> R-S-Alanine + Glycine | cytosol | 3.4.11.1, 3.4.11.2, 3.4.11.23 | cdc:CD196_1162 or ise:JBKA6_1364 or cdf:CD630_07080 or fla:SY85_08705 | -
Glutathione:L-Amino-Acid 5-Glutamyltransferase | L-Amino acid + GSH <=> (5-L-Glutamyl)-L-amino acid + Cys-Gly | cytosol | 2.3.2.2 | cdf:CD630_15340 | -
S-adenosylmethioninamine:cadaverine 3-aminopropyltransferase | Cadaverine + S-Adenosylmethioninamine <=> Aminopropylcadaverine + H+ + 5-Methylthioadenosine | cytosol | 2.5.1.16 | cdf:CD630_08900 | -
GLUTATHIONE PEROXIDASE 6 | H2O2 + 2 GSH => 2 H2O + Oxidized glutathione | cytosol | 1.11.1.9 | hyh:D3Y59_01250 | -
Glutathione Reductase (Nadph) | NADPH + H+ + Oxidized glutathione <=> NADP + 2 GSH | cytosol | 1.6.4.2, 1.8.1.7 | llm:llmg_2331 | -